GCA_030296915.1 (dienerlab/2026_strain_course): glycogen biosynthesis III (from alpha-maltose 1-phosphate)
Organism: an organism or community that the file does not name
10 reactions and 5 genes.

1. alpha-D-Glucose 1-phosphate 1,6-phosphomutase (rxn00704_c0), EC 5.4.2.2
   Glucose-1-phosphate ⇌ D-glucose-6-phosphate  (cytosol)
   Genes: AP028031_1_194

2. D-Ribose 1,5-phosphomutase (rxn00778_c0), EC 5.4.2.7
   Ribose 1-phosphate ⇌ ribose-5-phosphate  (cytosol)
   Genes: AP028031_1_194 or AP028031_1_922

3. Maltose alpha-D-glucosylmutase (rxn01134_c0), EC 5.4.99.16
   Maltose ⇌ TRHL  (cytosol)
   Genes: AP028031_1_113

4. Maltose alpha-D-glucosylmutase (rxn15225_c0), EC 5.4.99.16
   alpha-Maltose ⇌ TRHL  (cytosol)
   Genes: AP028031_1_113

5. Maltose alpha-D-glucosylmutase (rxn15226_c0), EC 5.4.99.16
   beta-Maltose ⇌ TRHL  (cytosol)
   Genes: AP028031_1_113

6. alpha-D-Hexose 1-phosphate 1,6-phosphomutase (rxn02379_c0), EC 5.4.2.2
   alpha-D-Hexose 1-phosphate ⇌ alpha-D-Hexose 6-phosphate  (cytosol)
   Genes: AP028031_1_194

7. 1,4-alpha-glucan branching enzyme (glycogen -> bglycogen) (rxn08605_c0), EC 2.4.1.18
   branching glycogen → Glycogen  (cytosol)
   Genes: AP028031_1_1912 or AP028031_1_2311

8. 1,4-alpha-glucan branching enzyme (rxn09399_c0), EC 2.4.1.18
   Amylose ⇌ Glycogen  (cytosol)
   Genes: AP028031_1_1912 or AP028031_1_2311

9. alpha-D-glucose 1,6-phosphomutase (rxn12204_c0), EC 5.4.2.2
   Glucose-1-phosphate ⇌ beta-D-Glucose 6-phosphate  (cytosol)
   Genes: AP028031_1_194

10. D-Ribose 1,5-phosphomutase (rxn15115_c0), EC 5.4.2.7
   Ribose 1-phosphate ⇌ alpha-D-Ribose 5-phosphate  (cytosol)
   Genes: AP028031_1_194 or AP028031_1_922